Primary bile acid biosynthesis in Lactobacillus acetotolerans DSM 20749 = JCM 3825
Subsystem of Lactobacillus acetotolerans DSM 20749 = JCM 3825 (Tjmoutinho/Lactobacillus), a genome-scale metabolic model of Lactobacillus acetotolerans DSM 20749 = JCM 3825. It holds 4 reactions and 1 gene.
The model file names no subsystems; reactions are grouped by the subsystem or pathway that their identifiers have in BiGG, VMH, KEGG or MetaCyc, so a group may be only a fragment of its pathway.

1. chenodeoxycholoyltaurine amidohydrolase, EC 3.5.1.24, 3.5.1.74
   H2O + Taurochenodeoxycholate ⇌ Taurine + Chenodiol  (cytosol)
   Genes: 1423714_._3_._peg_._935

2. Taurocholate amidohydrolase, EC 3.5.1.24
   H2O + Taurocholate ⇌ Taurine + Cholate  (cytosol)
   Genes: 1423714_._3_._peg_._935

3. Glycocholate amidohydrolase, EC 3.5.1.24
   H2O + Glycocholate ⇌ Glycine + Cholate  (cytosol)
   Genes: 1423714_._3_._peg_._935

4. Glycochenodeoxycholate amidohydrolase, EC 3.5.1.24
   H2O + Glycochenodeoxycholate ⇌ Glycine + Chenodiol  (cytosol)
   Genes: 1423714_._3_._peg_._935